Sulfur relay system - Rhodococcus sp. RCBS9
KEGG pathway rhrc04122
Organism: Rhodococcus sp. RCBS9 (Prokaryotes > Bacteria > Actinomycetota > Rhodococcus)
The steps and any description are KEGG's general ones. This genome's genes are matched to them by orthology.
Only part of this genome's gene assignments is listed here.
Class: Genetic Information Processing > Folding, sorting and degradation

Ubiquitin and ubiquitin-like proteins (Ubls) are signalling messengers that control many cellular functions, such as cell proliferation, apoptosis, and DNA repair. It is suggested that Ub-protein modification evolved from prokaryotic sulfurtransfer systems. Molybdenum cofactor (Moco) and thiamin are sulfur-containing cofactors whose biosynthesis includes a key sulfur transfer step that uses unique sulfur carrier proteins, MoaD and ThiS. Ubiquitin, MoaD, and ThiS are all structurally related proteins whose C-termini are activated through adenylation by homologous E1-like enzymes. s2T biosynthesis may share similar chemistry with Moco and thiamin synthesis. In Saccharomyces cerevisiae, Urm1 and Uba4 function as part of a ubl protein conjugation system, though they have sequence homology to bacterial sulfur-transfer enzymes and the ability to function in sulfur transfer.

Genes
* thiS (P0M12_19760): sulfur carrier protein [K03154]
* moaCB (P0M12_23695): cyclic pyranopterin monophosphate synthase [K03637; EC 4.6.1.17]
* moaA (P0M12_23705): GTP 3',8-cyclase [K03639; EC 4.1.99.22]
* moeZ (P0M12_23275): sulfur-carrier protein adenylyltransferase/sulfurtransferase [K21147; EC 2.7.7.80, 2.7.7.-, 2.8.1.11, 2.8.1.-]
